One subsystem of AGORA2 Staphylococcus aureus M0197, a genome-scale metabolic model of Staphylococcus aureus M0197, version 2.01: 24 reactions and 25 genes.

reaction | equation | compartment | EC | gene rule | PMID
5-deoxyadenosine nuclosidase | 5-Deoxyadenosine + Water => 5-deoxyribose + Adenine | cytosol | - | - | -
acetylornithine transaminase | N(2)-acetyl-L-ornithine + 2-Oxoglutarate <=> 2-acetamido-5-oxopentanoate + L-glutamate | cytosol | 2.6.1.11 | 1157015.3.890_7.peg | -
ornithine transacetylase | N(2)-acetyl-L-ornithine + L-glutamate <=> N-acetyl-L-glutamate(2-) + Ornithine | cytosol | 2.3.1.35 | 1157015.3.37_17.peg | -
acetylglutamate kinase | N-acetyl-L-glutamate(2-) + ATP => N-acetyl-L-gamma-glutamyl phosphate(3-) + ADP | cytosol | 2.7.2.8 | 1157015.3.889_19_1.peg | -
ornithine transaminase | 2-Oxoglutarate + Ornithine => L-Glutamate 5-semialdehyde + L-glutamate | cytosol | 2.6.1.13 | SWY_RS08620 | -
Adenosylmethionine Decarboxylase | S-Adenosyl-L-methionine + proton => S-Adenosylmethioninamine + Carbon dioxide | cytosol | 4.1.1.50 | - | -
allophanate hydrolase | Allophanate + Water + 3 proton => 2 Carbon dioxide + 2 Ammonium | cytosol | 3.5.1.54 | (SWY_RS11195 or SWY_RS16090) and (SWY_RS16085 or SWY_RS11200) | -
amidase | 4-Guanidinobutanamide + Water => 4-Guanidinobutanoate + Ammonium | cytosol | 3.5.1.4 | SWY_RS04420 | -
amidase | Water + 2-Phenylacetamide => Ammonium + phenylacetate | cytosol | 3.5.1.4 | SWY_RS04420 | -
amidase | Acetamide + Water => Acetate + Ammonium | cytosol | 3.5.1.4 | SWY_RS04420 | -
amidase | Acrylamide + Water => acrylate + Ammonium | cytosol | 3.5.1.4 | SWY_RS04420 | -
Arginine deiminase | L-arginine + Water => L-citrulline + Ammonium | cytosol | 3.5.3.6 | SWY_RS07400 | -
arginine decarboxylase | L-arginine + proton => agmatinium(2+) + Carbon dioxide | cytosol | 4.1.1.19 | SWY_RS09950 | -
agmatinase | agmatinium(2+) + Water => Putrescine + Urea | cytosol | 3.5.3.11 | - | -
urease | Water + 2 proton + Urea => Carbon dioxide + 2 Ammonium | cytosol | 3.5.1.5 | (SWY_RS05690 and SWY_RS05700 and SWY_RS05695) or (SWY_RS05720 and SWY_RS05705 and SWY_RS05715 and SWY_RS05710) | -
Carbamate kinase | ATP + Carbon dioxide + Ammonium <=> ADP + Carbamoyl phosphate + 2 proton | cytosol | 2.7.2.2 | SWY_RS07385 or SWY_RS13465 | -
L-Erythro-4-Hydroxyglutamate:2-Oxoglutarate Aminotransferase | 2-Oxoglutarate + erythro-4-hydroxy-L-glutamate(1-) => 4-hydroxy-2-oxoglutarate(2-) + L-glutamate | cytosol | 2.6.1.1 | SWY_RS17870 | -
methylthioadenosine nucleosidase | 5-Methylthioadenosine + Water => 5-Methylthio-D-ribose + Adenine | cytosol | 3.2.2.16 | SWY_RS16035 and SWY_RS16035 | -
Nitric Oxide Synthase (Intermediate Forming) | L-arginine + proton + Nicotinamide adenine dinucleotide phosphate - reduced + O2 => Water + Nicotinamide adenine dinucleotide phosphate + N-(omega)-Hydroxyarginine | cytosol | 1.14.13.39 | SWY_RS17750 | -
N-(omega)-Hydroxyarginine,NADPH:oxygen oxidoreductase (nitric-oxide-forming) | Nicotinamide adenine dinucleotide phosphate - reduced + 2 N-(omega)-Hydroxyarginine + 2 O2 => 2 L-citrulline + 2 Water + proton + Nicotinamide adenine dinucleotide phosphate + 2 Nitric oxide | cytosol | 1.14.13.165 | SWY_RS17750 | -
L-ProlineNADP+ 5-oxidoreductase | Nicotinamide adenine dinucleotide phosphate + L-proline <=> 1-Pyrroline-5-carboxylate + 2 proton + Nicotinamide adenine dinucleotide phosphate - reduced | cytosol | 1.5.1.2 | SWY_RS15570 | -
L-ProlineNAD+ 5-Oxidoreductase | Nicotinamide adenine dinucleotide + L-proline => 1-Pyrroline-5-carboxylate + 2 proton + Nicotinamide adenine dinucleotide - reduced | cytosol | 1.5.1.2, 1.5.99.8 | SWY_RS15570 | -
Proline Dehydrogenase | Flavin adenine dinucleotide oxidized + L-proline => 1-Pyrroline-5-carboxylate + Flavin adenine dinucleotide reduced + proton | cytosol | 1.5.-.-, 1.5.99.8 | SWY_RS16835 | -
Proline dehydrogenase (trans-4-Hydroxy-L-proline) | trans-4-hydroxy-L-proline + Flavin adenine dinucleotide oxidized <=> L-1-Pyrroline-3-hydroxy-5-carboxylate + Flavin adenine dinucleotide reduced + proton | cytosol | 1.5.99.8 | SWY_RS16835 | -

Subsystem: Arginine and proline metabolism